Cardiolipin Biosynthesis CL(12:0/15:1(11Z)/15:1(9Z)/24:1(9Z)) (PW006962)

Organism: Saccharomyces cerevisiae S288C
Source: YMDB

Reactions of these enzymes among the pathway's metabolites
1. PA(12:0/15:1(11Z)) + Hydrogen Ion + Cytidine triphosphate => Pyrophosphate + CDP-DG(12:0/15:1(11Z)); enzyme: Phosphatidate cytidylyltransferase (CDS1), Phosphatidate cytidylyltransferase, mitochondrial (TAM41)
2. CDP-DG(12:0/15:1(11Z)) + Glycerol 3-phosphate => PGP(16:0/16:0) + Hydrogen Ion + Cytidine monophosphate; enzyme: CDP-diacylglycerol--glycerol-3-phosphate 3-phosphatidyltransferase (PGS1)
3. PGP(16:0/16:0) + water => phosphate + PG(16:0/16:0); enzyme: Phosphatidylglycerophosphatase GEP4, mitochondrial (GEP4)
4. PG(16:0/16:0) + CDP-DG(15:1(9Z)/24:1(9Z)) => Cytidine monophosphate + Hydrogen Ion + CL(12:0/15:1(11Z)/15:1(9Z)/24:1(9Z)); enzyme: Cardiolipin synthase (CRD1)
5. CL(12:0/15:1(11Z)/15:1(9Z)/24:1(9Z)) => 1-MLCL(0:0/16:0/16:0/16:0); enzyme: Cld1p (N1P9W4)
6. 2-MLCL(16:0/16:0/16:0/0:0) => CL(12:0/15:1(11Z)/15:1(9Z)/24:1(9Z)); enzyme: Taz1p (N1NWI7)

Proteins
Probable 1-acyl-sn-glycerol-3-phosphate acyltransferase (SLC1, YDL052C, P33333); Glycerol-3-phosphate O-acyltransferase 1 (GPT1, YBL011W, P32784); Glycerol-3-phosphate O-acyltransferase 2 (GPT2, YKR067W, P36148); Lysophospholipid acyltransferase (ALE1, YOR175C, Q08548); CDP-diacylglycerol--glycerol-3-phosphate 3-phosphatidyltransferase (PGS1, YCL004W, P25578); Phosphatidate cytidylyltransferase (CDS1, YBR029C, P38221); Cardiolipin synthase (CRD1, YDL142C, Q07560); Lipase 5 (TGL5, YOR081C, Q12043); Lipase 4 (TGL4, YKR089C, P36165); Phosphatidylglycerophosphatase GEP4, mitochondrial (GEP4, YHR100C, P38812); Taz1p (N1NWI7); Cld1p (N1P9W4); Mitochondrial distribution and morphology protein 35 (MDM35, YKL053C-A, O60200); Mitochondrial distribution and morphology protein 10 (MDM10, YAL010C, P18409); Maintenance of mitochondrial morphology protein 1 (MMM1, YLL006W, P41800); Mitochondrial distribution and morphology protein 34 (MDM34, YGL219C, P53083); Phosphatidate cytidylyltransferase, mitochondrial (TAM41, YGR046W, P53230); Protein UPS1, mitochondrial (UPS1, YLR193C, Q05776); Lysophosphatidic acid:oleoyl-CoA acyltransferase 1 (LOA1, YPR139C, Q06508); Mitochondrial distribution and morphology protein 12 (MDM12, YOL009C, Q92328)

Metabolites
Coenzyme A; Glycerol 3-phosphate; Pyrophosphate; LPA(16:0/0:0); Cytidine triphosphate; Palmityl-CoA; Dihydroxyacetone phosphate; Cytidine monophosphate; NADPH; NADP; hexadec-2-enoyl-CoA; palmitoyl-CoA; hydron; water; phosphate; PA(16:0/16:1(9Z)); CL(12:0/15:1(11Z)/15:1(9Z)/24:1(9Z)); 1-MLCL(0:0/16:0/16:0/16:0); 2-MLCL(16:0/16:0/16:0/0:0); CDP-DG(12:0/15:1(11Z)); CDP-DG(15:1(9Z)/24:1(9Z)); PA(12:0/15:1(11Z)); PGP(16:0/16:0); PG(16:0/16:0); Glycerone phosphate